Pathway: Pentose and glucuronate interconversions - Flavobacterium psychrophilum Z2
KEGG pathway fpsz00040
Organism: Flavobacterium psychrophilum Z2 (Prokaryotes > Bacteria > Bacteroidota > Flavobacterium)
Genes are placed on KEGG's reference pathway by orthology. The organism may not use every step.
Class: Metabolism > Carbohydrate metabolism

## Reactions
UDP-glucose <=> UDP-glucuronate. UDP-glucose + H2O + 2 NAD+ <=> UDP-glucuronate + 2 NADH + 2 H+ (R00286, EC 1.1.1.22). Catalysed by UDPglucose 6-dehydrogenase: AMR72_13835.
D-Xylulose <=> D-Xylulose 5-phosphate. ATP + D-Xylulose <=> ADP + D-Xylulose 5-phosphate (R01639, EC 2.7.1.17). Catalysed by xylulokinase: AMR72_08425.
D-Xylose <=> D-Xylulose (R01432, EC 5.3.1.5). Catalysed by xylose isomerase: AMR72_08430.
D-Ribulose 5-phosphate <=> D-Xylulose 5-phosphate (R01529, EC 5.1.3.1). Catalysed by ribulose-phosphate 3-epimerase: AMR72_07035.
